One subsystem of ecYeastGEM_Osm (SysBioChalmers/workshops), a genome-scale metabolic model of Saccharomyces cerevisiae S288C: 16 reactions and 1 gene.

reaction | equation | compartment | EC | gene rule | PMID
PI 4-P 5-kinase (1-16:0, 2-16:1), nucleus (No1) | ATP [nucleus] + 1-phosphatidyl-1D-myo-inositol 4-phosphate (1-16:0, 2-16:1) [nucleus] + 0.00015525 prot_P38994 [cytoplasm] → ADP [nucleus] + H+ [nucleus] + 1-phosphatidyl-1D-myo-inositol 4,5-bisphosphate (1-16:0, 2-16:1) [nucleus] | several | - | MSS4 [YDR208W] | -
PI 4-P 5-kinase (1-16:1, 2-16:1), nucleus (No1) | ATP [nucleus] + 1-phosphatidyl-1D-myo-inositol 4-phosphate (1-16:1, 2-16:1) [nucleus] + 0.00015525 prot_P38994 [cytoplasm] → ADP [nucleus] + H+ [nucleus] + 1-phosphatidyl-1D-myo-inositol 4,5-bisphosphate (1-16:1, 2-16:1) [nucleus] | several | - | MSS4 [YDR208W] | -
PI 4-P 5-kinase (1-18:0, 2-16:1), nucleus (No1) | ATP [nucleus] + 1-phosphatidyl-1D-myo-inositol 4-phosphate (1-18:0, 2-16:1) [nucleus] + 0.00015525 prot_P38994 [cytoplasm] → ADP [nucleus] + H+ [nucleus] + 1-phosphatidyl-1D-myo-inositol 4,5-bisphosphate (1-18:0, 2-16:1) [nucleus] | several | - | MSS4 [YDR208W] | -
PI 4-P 5-kinase (1-18:1, 2-16:1), nucleus (No1) | ATP [nucleus] + 1-phosphatidyl-1D-myo-inositol 4-phosphate (1-18:1, 2-16:1) [nucleus] + 0.00015525 prot_P38994 [cytoplasm] → ADP [nucleus] + H+ [nucleus] + 1-phosphatidyl-1D-myo-inositol 4,5-bisphosphate (1-18:1, 2-16:1) [nucleus] | several | - | MSS4 [YDR208W] | -
PI 4-P 5-kinase (1-16:0, 2-18:1), nucleus (No1) | ATP [nucleus] + 1-phosphatidyl-1D-myo-inositol 4-phosphate (1-16:0, 2-18:1) [nucleus] + 0.00015525 prot_P38994 [cytoplasm] → ADP [nucleus] + H+ [nucleus] + 1-phosphatidyl-1D-myo-inositol 4,5-bisphosphate (1-16:0, 2-18:1) [nucleus] | several | - | MSS4 [YDR208W] | -
PI 4-P 5-kinase (1-16:1, 2-18:1), nucleus (No1) | ATP [nucleus] + 1-phosphatidyl-1D-myo-inositol 4-phosphate (1-16:1, 2-18:1) [nucleus] + 0.00015525 prot_P38994 [cytoplasm] → ADP [nucleus] + H+ [nucleus] + 1-phosphatidyl-1D-myo-inositol 4,5-bisphosphate (1-16:1, 2-18:1) [nucleus] | several | - | MSS4 [YDR208W] | -
PI 4-P 5-kinase (1-18:0, 2-18:1), nucleus (No1) | ATP [nucleus] + 1-phosphatidyl-1D-myo-inositol 4-phosphate (1-18:0, 2-18:1) [nucleus] + 0.00015525 prot_P38994 [cytoplasm] → ADP [nucleus] + H+ [nucleus] + 1-phosphatidyl-1D-myo-inositol 4,5-bisphosphate (1-18:0, 2-18:1) [nucleus] | several | - | MSS4 [YDR208W] | -
PI 4-P 5-kinase (1-18:1, 2-18:1), nucleus (No1) | ATP [nucleus] + 1-phosphatidyl-1D-myo-inositol 4-phosphate (1-18:1, 2-18:1) [nucleus] + 0.00015525 prot_P38994 [cytoplasm] → ADP [nucleus] + H+ [nucleus] + 1-phosphatidyl-1D-myo-inositol 4,5-bisphosphate (1-18:1, 2-18:1) [nucleus] | several | - | MSS4 [YDR208W] | -
PI 4-P 5-kinase (1-16:0, 2-16:1), cell envelope (No1) | ATP [cell envelope] + 1-phosphatidyl-1D-myo-inositol 4-phosphate (1-16:0, 2-16:1) [cell envelope] + 0.00015525 prot_P38994 [cytoplasm] → H+ [cell envelope] + ADP [cell envelope] + 1-phosphatidyl-1D-myo-inositol 4,5-bisphosphate (1-16:0, 2-16:1) [cell envelope] | several | - | MSS4 [YDR208W] | -
PI 4-P 5-kinase (1-16:1, 2-16:1), cell envelope (No1) | ATP [cell envelope] + 1-phosphatidyl-1D-myo-inositol 4-phosphate (1-16:1, 2-16:1) [cell envelope] + 0.00015525 prot_P38994 [cytoplasm] → H+ [cell envelope] + ADP [cell envelope] + 1-phosphatidyl-1D-myo-inositol 4,5-bisphosphate (1-16:1, 2-16:1) [cell envelope] | several | - | MSS4 [YDR208W] | -
PI 4-P 5-kinase (1-18:0, 2-16:1), cell envelope (No1) | ATP [cell envelope] + 1-phosphatidyl-1D-myo-inositol 4-phosphate (1-18:0, 2-16:1) [cell envelope] + 0.00015525 prot_P38994 [cytoplasm] → H+ [cell envelope] + ADP [cell envelope] + 1-phosphatidyl-1D-myo-inositol 4,5-bisphosphate (1-18:0, 2-16:1) [cell envelope] | several | - | MSS4 [YDR208W] | -
PI 4-P 5-kinase (1-18:1, 2-16:1), cell envelope (No1) | ATP [cell envelope] + 1-phosphatidyl-1D-myo-inositol 4-phosphate (1-18:1, 2-16:1) [cell envelope] + 0.00015525 prot_P38994 [cytoplasm] → H+ [cell envelope] + ADP [cell envelope] + 1-phosphatidyl-1D-myo-inositol 4,5-bisphosphate (1-18:1, 2-16:1) [cell envelope] | several | - | MSS4 [YDR208W] | -
PI 4-P 5-kinase (1-16:0, 2-18:1), cell envelope (No1) | ATP [cell envelope] + 1-phosphatidyl-1D-myo-inositol 4-phosphate (1-16:0, 2-18:1) [cell envelope] + 0.00015525 prot_P38994 [cytoplasm] → H+ [cell envelope] + ADP [cell envelope] + 1-phosphatidyl-1D-myo-inositol 4,5-bisphosphate (1-16:0, 2-18:1) [cell envelope] | several | - | MSS4 [YDR208W] | -
PI 4-P 5-kinase (1-16:1, 2-18:1), cell envelope (No1) | ATP [cell envelope] + 1-phosphatidyl-1D-myo-inositol 4-phosphate (1-16:1, 2-18:1) [cell envelope] + 0.00015525 prot_P38994 [cytoplasm] → H+ [cell envelope] + ADP [cell envelope] + 1-phosphatidyl-1D-myo-inositol 4,5-bisphosphate (1-16:1, 2-18:1) [cell envelope] | several | - | MSS4 [YDR208W] | -
PI 4-P 5-kinase (1-18:0, 2-18:1), cell envelope (No1) | ATP [cell envelope] + 1-phosphatidyl-1D-myo-inositol 4-phosphate (1-18:0, 2-18:1) [cell envelope] + 0.00015525 prot_P38994 [cytoplasm] → H+ [cell envelope] + ADP [cell envelope] + 1-phosphatidyl-1D-myo-inositol 4,5-bisphosphate (1-18:0, 2-18:1) [cell envelope] | several | - | MSS4 [YDR208W] | -
PI 4-P 5-kinase (1-18:1, 2-18:1), cell envelope (No1) | ATP [cell envelope] + 1-phosphatidyl-1D-myo-inositol 4-phosphate (1-18:1, 2-18:1) [cell envelope] + 0.00015525 prot_P38994 [cytoplasm] → H+ [cell envelope] + ADP [cell envelope] + 1-phosphatidyl-1D-myo-inositol 4,5-bisphosphate (1-18:1, 2-18:1) [cell envelope] | several | - | MSS4 [YDR208W] | -

Subsystem: Mitophagy - yeast